# Cardiolipin Biosynthesis CL(13:0/a-15:0/18:2(9Z,11Z)/i-19:0) (SMP0270902)

Organism: Mus musculus
Category: Metabolite Pathway / Metabolic

## Summary
Cardiolipin (CL) is an important component of the inner mitochondrial membrane where it constitutes about 20% of the total lipid composition. It is essential for the optimal function of numerous enzymes that are involved in mitochondrial energy metabolism (Wikipedia). Cardiolipin biosynthesis occurs mainly in the mitochondria, but there also exists an alternative synthesis route for CDP-diacylglycerol that takes place in the endoplasmic reticulum. This second route may supplement this pathway. All membrane-localized enzymes are coloured dark green in the image. First, dihydroxyacetone phosphate (or glycerone phosphate) from glycolysis is used by the cytosolic enzyme glycerol-3-phosphate dehydrogenase [NAD(+)] to synthesize sn-glycerol 3-phosphate. Second, the mitochondrial outer membrane enzyme glycerol-3-phosphate acyltransferase esterifies an acyl-group to the sn-1 position of sn-glycerol 3-phosphate to form 1-acyl-sn-glycerol 3-phosphate (lysophosphatidic acid or LPA). Third, the enzyme 1-acyl-sn-glycerol-3-phosphate acyltransferase converts LPA into phosphatidic acid (PA or 1,2-diacyl-sn-glycerol 3-phosphate) by esterifying an acyl-group to the sn-2 position of the glycerol backbone. PA is then transferred to the inner mitochondrial membrane to continue cardiolipin synthesis. Fourth, magnesium-dependent phosphatidate cytidylyltransferase catalyzes the conversion of PA into CDP-diacylglycerol. Fifth, CDP-diacylglycerol--glycerol-3-phosphate 3-phosphatidyltransferase synthesizes phosphatidylglycerophosphate (PGP). Sixth, phosphatidylglycerophosphatase and protein-tyrosine phosphatase dephosphorylates PGP to form phosphatidylglycerol (PG). Last, cardiolipin synthase catalyzes the synthesis of cardiolipin by transferring a phosphatidyl group from a second CDP-diacylglycerol to PG. It requires a divalent metal cation cofactor.

## Proteins
Glycerol-3-phosphate dehydrogenase [NAD(+)], cytoplasmic (Gpd1, P13707); Glycerol-3-phosphate dehydrogenase [NAD(+)], cytoplasmic (Gpd1, Q5DTS5); 1-Acyl-sn-glycerol-3-phosphate acyltransferase epsilon (Agpat5, Q9D1E8); 1-acyl-sn-glycerol-3-phosphate acyltransferase epsilon (Agpat5, Q8CGN6); Phosphatidate cytidylyltransferase 2 (Cds2, Q99L43); Phosphatidate cytidylyltransferase 2 (Cds2, Q6NSU1); CDP-diacylglycerol--glycerol-3-phosphate 3-phosphatidyltransferase, mitochondrial (Pgs1, Q8BHF7); CDP-diacylglycerol--glycerol-3-phosphate 3-phosphatidyltransferase, mitochondrial (Pgs1, Q8R4R7); Phosphatidylglycerophosphatase and protein-tyrosine phosphatase 1 (Ptpmt1, Q66GT5); Phosphatidylglycerophosphatase and protein-tyrosine phosphatase 1 (Ptpmt1, Q9D622); Glycerol-3-phosphate acyltransferase; Cardiolipin synthase

## Genes in the diagram
Gpam, Crls1

## Metabolites
Anteisopentadecanoyl-CoA; CDP-DG(18:2(9Z,11Z)/i-19:0); Coenzyme A; Cytidine monophosphate; Cytidine triphosphate; Dihydroxyacetone phosphate; Glycerol 3-phosphate; Hydrogen Ion; NAD; NADH; PG(16:0/16:0); Phosphate; Pyrophosphate; Tridecanoyl-CoA; Water

## Reactions among these elements
1. Dihydroxyacetone phosphate + NADH => Glycerol 3-phosphate + NAD; catalyst: Glycerol-3-phosphate dehydrogenase [NAD(+)], cytoplasmic (Gpd1)

## References
PMID 3027100, PMID 3755721, PMID 3015943, PMID 1721057, PMID 16682971, PMID 16141072